Vitamins and Cofactor Biosynthesis in Desulfovibrio cf magneticus IFRC170
Subsystem of EMBL GEMs Desulfovibrio cf magneticus IFRC170, a genome-scale metabolic model of Desulfovibrio cf magneticus IFRC170. It holds 10 reactions and 8 genes.
The model file names no subsystems; reactions are grouped by the subsystem or pathway that their identifiers have in BiGG, VMH, KEGG or MetaCyc, so a group may be only a fragment of its pathway.

reaction | equation | compartment | EC | gene rule | PMID
Futalosine synthase | Chorismate + H+ + IMP + Phosphoenolpyruvate -> CO2 + 2 Phosphate + Pyruvate + Futalosine | cytosol | - | WP_024824997.1 | -
Futalosine hydrolase | H2O + Futalosine -> Hypoxanthine + De-hypoxanthine futalosine | cytosol | 3.2.2.26 | - | -
Dehypoxanthinylfutalosine cyclase | 2 S-Adenosyl-L-methionine + 2 Flavodoxin reduced + De-hypoxanthine futalosine -> 2 5'-Deoxyadenosine + 2 Flavodoxin semi oxidized + 2 L-Methionine + Cyclic de-hypoxanthine futalosine | cytosol | - | WP_024823099.1 or WP_024826681.1 | -
1,4-dihydroxy-6-naphthoate synthase | Cyclic de-hypoxanthine futalosine -> 1,4-Dihydroxy-2-naphthoate + D-Glyceraldehyde | cytosol | - | WP_024823310.1 | -
Hydroxymethylpyrimidine kinase (CTP) | 4-Amino-5-hydroxymethyl-2-methylpyrimidine + CTP -> 4-Amino-2-methyl-5-phosphomethylpyrimidine + CDP + H+ | cytosol | - | WP_024826818.1 | -
Hydroxymethylpyrimidine kinase (UTP) | 4-Amino-5-hydroxymethyl-2-methylpyrimidine + UTP -> 4-Amino-2-methyl-5-phosphomethylpyrimidine + H+ + UDP | cytosol | - | WP_024826818.1 | -
Hydroxymethylpyrimidine kinase (GTP) | 4-Amino-5-hydroxymethyl-2-methylpyrimidine + GTP -> 4-Amino-2-methyl-5-phosphomethylpyrimidine + GDP + H+ | cytosol | - | WP_024826818.1 | -
Phosphopantothenate-cysteine ligase | D-4'-Phosphopantothenate + CTP + L-Cysteine -> N-((R)-4-Phosphopantothenoyl)-L-cysteine + CDP + H+ + Phosphate | cytosol | 6.3.2.5 | WP_024824020.1 | -
Oxygen Independent coproporphyrinogen-III oxidase | 2 S-Adenosyl-L-methionine + Coproporphyrinogen III + 2 Nicotinamide adenine dinucleotide phosphate - reduced + 2 Ferredoxin (oxidized form 4:2) -> 2 CO2 + 2 5'-Deoxyadenosine + 2 H+ + 2 L-Methionine + 2 Nicotinamide adenine dinucleotide phosphate + Protoporphyrinogen IX + 2 Ferredoxin (reduced form 4:2) | cytosol | - | WP_024826902.1 | -
2C-methyl-D-erythritol 2,4 cyclodiphosphate dehydratase | 2-C-methyl-D-erythritol 2,4-cyclodiphosphate + H+ + Ferredoxin (reduced form 4:2) -> 1-hydroxy-2-methyl-2-(E)-butenyl 4-diphosphate + H2O + Ferredoxin (oxidized form 4:2) | cytosol | - | WP_024826461.1 | -

Genes: WP_024826902.1, WP_024823310.1, WP_024823099.1, WP_024826681.1, WP_024824997.1, WP_024826818.1, WP_024826461.1, WP_024824020.1